Metabolic pathways - Polyodon spathula (Mississippi paddlefish) (part 12 of 13)
KEGG pathway pspa01100
Organism: Polyodon spathula (Mississippi paddlefish) (Eukaryotes > Animals > Fishes > other Actinopterygii)
The steps and any description are KEGG's general ones. This genome's genes are matched to them by orthology.

Further reactions
  P1,P4-Bis(5'-xanthosyl) tetraphosphate <=> XTP. P1,P4-Bis(5'-xanthosyl) tetraphosphate + H2O <=> XTP + Xanthosine 5'-phosphate (R02805, EC 3.6.1.17). Catalysed by bis(5'-nucleosidyl)-tetraphosphatase: 121304784, nudt2.
  XTP <=> Xanthosine 5'-phosphate. XTP + H2O <=> Xanthosine 5'-phosphate + Diphosphate (R02720, EC 3.6.1.66). Catalysed by XTP/dITP diphosphohydrolase: itpa.
  21-Deoxycortisol <=> Cortisol. 21-Deoxycortisol + [Reduced NADPH---hemoprotein reductase] + Oxygen <=> Cortisol + [Oxidized NADPH---hemoprotein reductase] + H2O (R02838, EC 1.14.14.16). Catalysed by steroid 21-monooxygenase: cyp21a2.
  5-Hydroxyindoleacetaldehyde <=> Serotonin. Serotonin + H2O + Oxygen <=> 5-Hydroxyindoleacetaldehyde + Ammonia + Hydrogen peroxide (R02908, EC 1.4.3.4). Catalysed by monoamine oxidase: 121295336, maoa, 121327998.
  Pantetheine <=> Pantetheine 4'-phosphate. ATP + Pantetheine <=> ADP + Pantetheine 4'-phosphate (R02971, EC 2.7.1.33). Catalysed by type II pantothenate kinase: 121297603, 121321397, 121324117, 121325654, 121331205.
  Pantetheine <=> Pantothenate. Pantetheine + H2O <=> Pantothenate + Cysteamine (R02973, EC 3.5.1.92). Catalysed by pantetheine hydrolase: 121316927.
  Leukotriene B4 <=> Leukotriene A4. Leukotriene A4 + H2O <=> Leukotriene B4 (R03057, EC 3.3.2.6). Catalysed by leukotriene-A4 hydrolase: 121318281, 121319837.
  Leukotriene A4 <=> 5(S)-HPETE. 5(S)-HPETE <=> Leukotriene A4 + H2O (R03058, EC 1.13.11.34). Catalysed by arachidonate 5-lipoxygenase: alox5a (121325182).
  5(S)-HPETE <=> Arachidonate. Arachidonate + Oxygen <=> 5(S)-HPETE (R01595, EC 1.13.11.34). Catalysed by arachidonate 5-lipoxygenase: alox5a.
  5(S)-HPETE <=> 5(S)-HETE. 2 Glutathione + 5(S)-HPETE <=> Glutathione disulfide + 5(S)-HETE + H2O (R07034, EC 1.11.1.12). Catalysed by phospholipid-hydroperoxide glutathione peroxidase: 121301423.
  Leukotriene C4 <=> Leukotriene A4. Leukotriene A4 + Glutathione <=> Leukotriene C4 (R03059, EC 4.4.1.20). Catalysed by leukotriene-C4 synthase: 121296961, 121323789.
  3-Mercaptolactate <=> Mercaptopyruvate. 3-Mercaptolactate + NAD+ <=> Mercaptopyruvate + NADH + H+ (R03104, EC 1.1.1.27). Catalysed by L-lactate dehydrogenase: 121294261, 121294678, 121318006, 121320113, 121329976, 121330400.
  N-Formyl-L-aspartate <=> L-Aspartate. N-Formyl-L-aspartate + H2O <=> Formate + L-Aspartate (R00526, EC 3.5.1.15). Catalysed by aspartoacylase: aspa.
  4-Trimethylammoniobutanal <=> 4-Trimethylammoniobutanoate. 4-Trimethylammoniobutanal + NAD+ + H2O <=> 4-Trimethylammoniobutanoate + NADH + H+ (R03283, EC 1.2.1.3, 1.2.1.47). Catalysed by aldehyde dehydrogenase (NAD+): 121297199, 121300056, 121308599; aldehyde dehydrogenase family 9 member A1: 121326944; aldehyde dehydrogenase family 7 member A1: aldh7a1, 121315548.
  4-Trimethylammoniobutanoate <=> Carnitine. 4-Trimethylammoniobutanoate + 2-Oxoglutarate + Oxygen <=> Carnitine + Succinate + CO2 (R02397, EC 1.14.11.1). Catalysed by gamma-butyrobetaine dioxygenase: bbox1 (121294993).
  Pseudouridine <=> Pseudouridine 5'-phosphate. ATP + Pseudouridine <=> ADP + Pseudouridine 5'-phosphate (R03315, EC 2.7.1.83). Catalysed by pseudouridylate synthase / pseudouridine kinase: zgc:136858.
  D-myo-Inositol 1,3-bisphosphate <=> Inositol 1-phosphate. D-myo-Inositol 1,3-bisphosphate + H2O <=> Inositol 1-phosphate + Orthophosphate (R03330, EC 3.1.3.64). Catalysed by myotubularin: 121295660, 121318660.
  Protein lysine <=> Procollagen 5-hydroxy-L-lysine. Protein lysine + 2-Oxoglutarate + Oxygen <=> Procollagen 5-hydroxy-L-lysine + Succinate + CO2 (R03376, EC 1.14.11.4). Catalysed by procollagen-lysine,2-oxoglutarate 5-dioxygenase 1: 121328936, 121329042; procollagen-lysine,2-oxoglutarate 5-dioxygenase 2: 121310846, 121323148, 121327172; lysyl hydroxylase/galactosyltransferase/glucosyltransferase: 121305608, 121306609.
  Procollagen 5-hydroxy-L-lysine <=> 5-(D-Galactosyloxy)-L-lysine-procollagen. UDP-alpha-D-galactose + Procollagen 5-hydroxy-L-lysine <=> UDP + 5-(D-Galactosyloxy)-L-lysine-procollagen (R03380, EC 2.4.1.50). Catalysed by collagen beta-1,O-galactosyltransferase: cercam (121303554), colgalt1b (121304600), 121307057, colgalt2b (121330475); lysyl hydroxylase/galactosyltransferase/glucosyltransferase: 121305608, 121306609.
  L-Hydroxylysine <=> 5-Phosphooxy-L-lysine. GTP + L-Hydroxylysine <=> GDP + 5-Phosphooxy-L-lysine (R03378, EC 2.7.1.81). Catalysed by hydroxylysine kinase: hykk.2 (121323497).
  5-Phosphooxy-L-lysine <=> L-2-Aminoadipate 6-semialdehyde. 5-Phosphooxy-L-lysine + H2O <=> L-2-Aminoadipate 6-semialdehyde + Ammonia + Orthophosphate (R10270, EC 4.2.3.134). Catalysed by 5-phosphonooxy-L-lysine phospho-lyase: phykpl (121296915).
  1-(1-Alkenyl)-sn-glycero-3-phosphoethanolamine <=> sn-Glycero-3-phosphoethanolamine. 1-(1-Alkenyl)-sn-glycero-3-phosphoethanolamine + H2O <=> Aldehyde + sn-Glycero-3-phosphoethanolamine (R03415, EC 3.3.2.2). Catalysed by alkenylglycerophosphocholine hydrolase: 121294791, tmem86b (121306009), 121330158.
  N6,N6,N6-Trimethyl-L-lysine <=> (3S)-3-Hydroxy-N6,N6,N6-trimethyl-L-lysine. N6,N6,N6-Trimethyl-L-lysine + 2-Oxoglutarate + Oxygen <=> (3S)-3-Hydroxy-N6,N6,N6-trimethyl-L-lysine + Succinate + CO2 (R03451, EC 1.14.11.8). Catalysed by trimethyllysine dioxygenase: tmlhe (121295909).
  1D-myo-Inositol 3,4,5,6-tetrakisphosphate <=> 1D-myo-Inositol 1,3,4,5,6-pentakisphosphate. ATP + 1D-myo-Inositol 3,4,5,6-tetrakisphosphate <=> ADP + 1D-myo-Inositol 1,3,4,5,6-pentakisphosphate (R03479, EC 2.7.1.134). Catalysed by inositol-1,3,4-trisphosphate 5/6-kinase / inositol-tetrakisphosphate 1-kinase: 121303893, 121304850, 121324402, 121330127.
  Phylloquinone <=> Vitamin K1 epoxide. Phylloquinone + Oxidized dithiothreitol + H2O <=> Vitamin K1 epoxide + Dithiothreitol (R03511, EC 1.17.4.4). Catalysed by vitamin-K-epoxide reductase (warfarin-sensitive): 121305140, vkorc1l1 (121308568).
  Vitamin K1 epoxide <=> Phylloquinol. Gla protein + Vitamin K1 epoxide + H2O <=> Gla protein precursor + Phylloquinol + CO2 + Oxygen (R05144, EC 4.1.1.90). Catalysed by vitamin K-dependent gamma-carboxylase: ggcx (121303076).
  2-Hydroxyglutarate <=> 2-Oxoglutarate. 2-Hydroxyglutarate + FAD <=> 2-Oxoglutarate + FADH2 (R03534, EC 1.1.99.2). Catalysed by 2-hydroxyglutarate dehydrogenase: l2hgdh (121329827).
  Carbamate <=> Carbamoyl phosphate. ATP + Carbamate <=> ADP + Carbamoyl phosphate (R01395, EC 6.3.5.5). Catalysed by carbamoyl-phosphate synthase / aspartate carbamoyltransferase / dihydroorotase: cad.
  L-Selenocysteine <=> L-Alanine + Hydrogen selenide. L-Selenocysteine + Reduced acceptor <=> Hydrogen selenide + L-Alanine + Acceptor (R03599, EC 4.4.1.16). Catalysed by selenocysteine lyase: scly (121323570).
  Hydrogen selenide <=> Selenophosphoric acid. ATP + Hydrogen selenide + H2O <=> AMP + Selenophosphoric acid + Orthophosphate (R03595, EC 2.7.9.3). Catalysed by selenide, water dikinase: 121305513, 121318208, 121319924, 121328773.
  Selenophosphoric acid <=> L-Selenocysteinyl-tRNA(Sec). O-Phosphoseryl-tRNA(Sec) + Selenophosphoric acid + H2O <=> L-Selenocysteinyl-tRNA(Sec) + 2 Orthophosphate (R08224, EC 2.9.1.2). Catalysed by O-phospho-L-seryl-tRNASec:L-selenocysteinyl-tRNA synthase: 121329705.
  Linoleate <=> Phosphatidylcholine. Phosphatidylcholine + H2O <=> 1-Acyl-sn-glycero-3-phosphocholine + Linoleate (R07064, EC 3.1.1.4). Catalysed by secretory phospholipase A2: pla2g12a, 121296830, 121296948, 121296949, 121297064, 121299617, 121300266, 121300306, 121300498, 121307564, 121307656, proca1, 121321758, 121326104, 121326105; phospholipase B1, membrane-associated: plb1, 121317693, si:dkey-177p2.18; cytosolic phospholipase A2: 121323823, 121324293, 121326780, 121330672; calcium-independent phospholipase A2: pla2g6; HRAS-like suppressor 3: 121306027, 121310123, plaat1l.
  Glutaminyl-tRNA <=> L-Glutamine. ATP + L-Glutamine + tRNA(Gln) <=> AMP + Diphosphate + Glutaminyl-tRNA (R03652, EC 6.1.1.18). Catalysed by glutaminyl-tRNA synthetase: 121298194, 121329028.
  L-Dopachrome <=> 5,6-Dihydroxyindole-2-carboxylate (R03673, EC 5.3.3.12). Catalysed by dopachrome tautomerase: dct (121320910).
  5,6-Dihydroxyindole-2-carboxylate <=> 5,6-Indolequinone-2-carboxylic acid. 2 5,6-Dihydroxyindole-2-carboxylate + Oxygen <=> 2 5,6-Indolequinone-2-carboxylic acid + 2 H2O (R08965, EC 1.14.18.-). Catalysed by tyrosinase-related protein 1: 121295911, 121299412.
  5,6-Dihydroxyindole <=> Indole-5,6-quinone. 2 5,6-Dihydroxyindole + Oxygen <=> 2 Indole-5,6-quinone + 2 H2O (R04884, EC 1.14.18.1). Catalysed by tyrosinase: tyr.
  2-Dehydro-3-deoxy-L-fuconate <=> L-Fuconate. L-Fuconate <=> 2-Dehydro-3-deoxy-L-fuconate + H2O (R03688, EC 4.2.1.68). Catalysed by L-fuconate dehydratase: enosf1 (121314499).
  Aminoacetone <=> Methylglyoxal. Aminoacetone + H2O + Oxygen <=> Methylglyoxal + Ammonia + Hydrogen peroxide (R02529, EC 1.4.3.21, 1.4.3.4). Catalysed by monoamine oxidase: 121295336, maoa, 121327998; primary-amine oxidase: aoc2.
  Linoleoyl-CoA <=> gamma-Linolenoyl-CoA. Linoleoyl-CoA + 2 Ferrocytochrome b5 + Oxygen + 2 H+ <=> gamma-Linolenoyl-CoA + 2 Ferricytochrome b5 + 2 H2O (R03814, EC 1.14.19.3). Catalysed by acyl-CoA 6-desaturase (Delta-6 desaturase): 121330343.
  Tryparedoxin <=> Tryparedoxin disulfide. 2'-Deoxyribonucleoside diphosphate + Tryparedoxin disulfide + H2O <=> Ribonucleoside diphosphate + Tryparedoxin (R08363, EC 1.17.4.1). Catalysed by ribonucleoside-diphosphate reductase subunit M1: rrm1; ribonucleoside-diphosphate reductase subunit M2: 121308376, rrm2b, 121315396, 121317530.
  Protein lysine <=> Protein N6-methyl-L-lysine. Protein lysine + S-Adenosyl-L-methionine <=> Protein N6-methyl-L-lysine + S-Adenosyl-L-homocysteine (R03875, EC 2.1.1.354, 2.1.1.355, 2.1.1.356, 2.1.1.357, 2.1.1.359, 2.1.1.360, 2.1.1.361, 2.1.1.364, 2.1.1.367, 2.1.1.370, 2.1.1.371, 2.1.1.60). Catalysed by [histone H3]-lysine9 N-methyltransferase (ecotropic virus integration site 1 protein): 121322874, 121326704; [histone H3]-lysine4 N-trimethyltransferase ASH1L: 121306919; [histone H3]-lysine4 N-trimethyltransferase MLL1: kmt2a (121309421); [histone H3]-lysine4 N-trimethyltransferase MLL2: kmt2d (121308967); [histone H3]-lysine4 N-trimethyltransferase MLL3: 121310091, 121314053; [histone H3]-lysine4 N-trimethyltransferase MLL5: 121317956, 121319159; [histone H3]-lysine9 N-trimethyltransferase SUV39H: 121328396; [histone H3]-lysine9 N-trimethyltransferase EHMT: 121299246, 121304178, 121306708; [histone H3]-lysine4 N-trimethyltransferase SETD1: setd1a (121305207), 121307737, setd1ba (121307751); [histone H3]-lysine36 N-trimethyltransferase: 121312967, 121314673; [histone H3]-lysine36 N-dimethyltransferase NSD2: 121325522, 121330875; [histone H3]-lysine4 N-dimethyltransferase / [histone H3]-lysine27 N-dimethyltransferase: 121302457, 121303193; [histone H3]-lysine4/36 N-trimethyltransferase SMYD: 121306812, 121308488, 121315969, 121317101, 121317655, 121317749; [histone H3]-lysine79 N-trimethyltransferase: 121301374, 121301560; [histone H4]-lysine20 N-methyltransferase SETD8: 121296780, 121299694; [histone H3]-lysine27 N-trimethyltransferase EZH2: ezh2 (121312792), 121314254; [histone H3]-lysine4 N-methyltransferase: setd7 (121330524); [histone H3]-lysine9 N-trimethyltransferase PRDM2: 121328549, 121328550; [histone H3]-lysine36 N-dimethyltransferase SETMAR: setmar (121297738); [histone H3]-lysine4 N-trimethyltransferase MLL4: kmt2bb (121299031), 121304193; [histone H3]-lysine36 N-dimethyltransferase NSD1: 121296991, 121324882; [histone H3]-lysine27 N-trimethyltransferase EZH1: ezh1 (121301885), 121324064; [histone H3]-lysine9 N-trimethyltransferase SETDB2: setdb2 (121320867); calmodulin-lysine N-methyltransferase: 121316347, camkmt (121316678); [histone H4]-lysine20 N-methyltransferase PRDM6: 121302484, 121315476; [histone H3]-lysine4 N-trimethyltransferase PRDM7/9: 121294812, 121313958; [histone H3]-lysine9 N-methyltransferase: 121328269, 121328807.
  Protein N6-methyl-L-lysine <=> Protein N6,N6-dimethyl-L-lysine. S-Adenosyl-L-methionine + Protein N6-methyl-L-lysine <=> S-Adenosyl-L-homocysteine + Protein N6,N6-dimethyl-L-lysine (R04866, EC 2.1.1.354, 2.1.1.355, 2.1.1.356, 2.1.1.357, 2.1.1.359, 2.1.1.360, 2.1.1.362, 2.1.1.370, 2.1.1.371, 2.1.1.60). Catalysed by [histone H3]-lysine4 N-trimethyltransferase ASH1L: 121306919; [histone H3]-lysine4 N-trimethyltransferase MLL1: kmt2a; [histone H3]-lysine4 N-trimethyltransferase MLL2: kmt2d; [histone H3]-lysine4 N-trimethyltransferase MLL3: 121310091, 121314053; [histone H3]-lysine4 N-trimethyltransferase MLL5: 121317956, 121319159; [histone H3]-lysine9 N-trimethyltransferase SUV39H: 121328396; [histone H3]-lysine9 N-trimethyltransferase EHMT: 121299246, 121304178, 121306708; [histone H3]-lysine4 N-trimethyltransferase SETD1: setd1a, 121307737, setd1ba; [histone H3]-lysine36 N-trimethyltransferase: 121312967, 121314673; [histone H3]-lysine36 N-dimethyltransferase NSD2: 121325522, 121330875; [histone H3]-lysine4 N-dimethyltransferase / [histone H3]-lysine27 N-dimethyltransferase: 121302457, 121303193; [histone H3]-lysine4/36 N-trimethyltransferase SMYD: 121306812, 121308488, 121315969, 121317101, 121317655, 121317749; [histone H3]-lysine79 N-trimethyltransferase: 121301374, 121301560; [histone H4]-N-methyl-L-lysine20 N-methyltransferase: 121294829, kmt5c (121305894), 121330193; [histone H3]-lysine27 N-trimethyltransferase EZH2: ezh2, 121314254; [histone H3]-lysine9 N-trimethyltransferase PRDM2: 121328549, 121328550; [histone H3]-lysine36 N-dimethyltransferase SETMAR: setmar; [histone H3]-lysine4 N-trimethyltransferase MLL4: kmt2bb, 121304193; [histone H3]-lysine36 N-dimethyltransferase NSD1: 121296991, 121324882; [histone H3]-lysine27 N-trimethyltransferase EZH1: ezh1, 121324064; [histone H3]-lysine9 N-trimethyltransferase SETDB2: setdb2; calmodulin-lysine N-methyltransferase: 121316347, camkmt; [histone H3]-lysine4 N-trimethyltransferase PRDM7/9: 121294812, 121313958.
  Protein N6,N6-dimethyl-L-lysine <=> Protein N6,N6,N6-trimethyl-L-lysine. S-Adenosyl-L-methionine + Protein N6,N6-dimethyl-L-lysine <=> S-Adenosyl-L-homocysteine + Protein N6,N6,N6-trimethyl-L-lysine (R04867, EC 2.1.1.354, 2.1.1.355, 2.1.1.356, 2.1.1.359, 2.1.1.360, 2.1.1.366, 2.1.1.60). Catalysed by [histone H3]-lysine4 N-trimethyltransferase ASH1L: 121306919; [histone H3]-lysine4 N-trimethyltransferase MLL1: kmt2a; [histone H3]-lysine4 N-trimethyltransferase MLL2: kmt2d; [histone H3]-lysine4 N-trimethyltransferase MLL3: 121310091, 121314053; [histone H3]-lysine4 N-trimethyltransferase MLL5: 121317956, 121319159; [histone H3]-lysine9 N-trimethyltransferase SUV39H: 121328396; [histone H3]-lysine9 N-trimethyltransferase EHMT: 121299246, 121304178, 121306708; [histone H3]-N6,N6-dimethyl-lysine9 N-methyltransferase: 121306955; [histone H3]-lysine4 N-trimethyltransferase SETD1: setd1a, 121307737, setd1ba; [histone H3]-lysine36 N-trimethyltransferase: 121312967, 121314673; [histone H3]-lysine36 N-dimethyltransferase NSD2: 121325522, 121330875; [histone H3]-lysine4 N-dimethyltransferase / [histone H3]-lysine27 N-dimethyltransferase: 121302457, 121303193; [histone H3]-lysine4/36 N-trimethyltransferase SMYD: 121306812, 121308488, 121315969, 121317101, 121317655, 121317749; [histone H3]-lysine79 N-trimethyltransferase: 121301374, 121301560; [histone H3]-lysine27 N-trimethyltransferase EZH2: ezh2, 121314254; [histone H3]-lysine9 N-trimethyltransferase PRDM2: 121328549, 121328550; [histone H3]-lysine4 N-trimethyltransferase MLL4: kmt2bb, 121304193; [histone H3]-lysine36 N-dimethyltransferase NSD1: 121296991, 121324882; [histone H3]-lysine27 N-trimethyltransferase EZH1: ezh1, 121324064; [histone H3]-lysine9 N-trimethyltransferase SETDB2: setdb2; calmodulin-lysine N-methyltransferase: 121316347, camkmt; [histone H3]-lysine4 N-trimethyltransferase PRDM7/9: 121294812, 121313958.
  Glutaminyl-tRNA <=> L-Glutamyl-tRNA(Gln). Glutaminyl-tRNA + L-Glutamate + Orthophosphate + ADP <=> L-Glutamyl-tRNA(Gln) + L-Glutamine + ATP + H2O (R03905, EC 6.3.5.7). Catalysed by aspartyl-tRNA(Asn)/glutamyl-tRNA(Gln) amidotransferase subunit A: qrsl1 (121316289); aspartyl-tRNA(Asn)/glutamyl-tRNA(Gln) amidotransferase subunit B: gatb (121321419); aspartyl-tRNA(Asn)/glutamyl-tRNA(Gln) amidotransferase subunit C: 121297185, 121300282.
  Chondroitin <=> Dermatan (R04104, EC 5.1.3.19). Catalysed by chondroitin-glucuronate 5-epimerase: 121312720, 121314182, 121315463, 121317582.
  3-Hydroxyisovaleryl-CoA <=> 3-Methylcrotonyl-CoA. 3-Hydroxyisovaleryl-CoA <=> 3-Methylcrotonyl-CoA + H2O (R04137, EC 4.2.1.17). Catalysed by enoyl-CoA hydratase: 121321807, 121325197; enoyl-CoA hydratase / 3-hydroxyacyl-CoA dehydrogenase / 3,2-trans-enoyl-CoA isomerase: ehhadh; enoyl-CoA hydratase / long-chain 3-hydroxyacyl-CoA dehydrogenase: 121315588, 121317462.
  2-Acyl-1-alkyl-sn-glycero-3-phosphate <=> 1-Alkyl-2-acylglycerol. 2-Acyl-1-alkyl-sn-glycero-3-phosphate + H2O <=> 1-Alkyl-2-acylglycerol + Orthophosphate (R04162, EC 3.1.3.4). Catalysed by phospholipid phosphatase: 121300970, plpp1a, ppap2d, 121309578, 121314231, 121326438, 121331164.
  Globoside <=> alpha-D-Galactosyl-(1->4)-beta-D-galactosyl-(1->4)-beta-D-glucosyl-(1<->1)-ceramide. alpha-D-Galactosyl-(1->4)-beta-D-galactosyl-(1->4)-beta-D-glucosyl-(1<->1)-ceramide + N-Acetyl-D-galactosamine <=> Globoside + H2O (R04184, EC 3.2.1.52). Catalysed by hexosaminidase: 121294883, 121299181, hexb.
  alpha-D-Galactosyl-(1->4)-beta-D-galactosyl-(1->4)-beta-D-glucosyl-(1<->1)-ceramide <=> Lactosylceramide. alpha-D-Galactosyl-(1->4)-beta-D-galactosyl-(1->4)-beta-D-glucosyl-(1<->1)-ceramide + H2O <=> D-Galactose + Lactosylceramide (R03618, EC 3.2.1.22). Catalysed by alpha-galactosidase: 121295539, 121326706.
  (2S,3S)-3-Hydroxy-2-methylbutanoyl-CoA <=> 2-Methylacetoacetyl-CoA. (2S,3S)-3-Hydroxy-2-methylbutanoyl-CoA + NAD+ <=> 2-Methylacetoacetyl-CoA + NADH + H+ (R04203, EC 1.1.1.178, 1.1.1.35). Catalysed by 3-hydroxyacyl-CoA dehydrogenase: hadh; enoyl-CoA hydratase / 3-hydroxyacyl-CoA dehydrogenase / 3,2-trans-enoyl-CoA isomerase: ehhadh; 3-hydroxyacyl-CoA dehydrogenase / 3-hydroxy-2-methylbutyryl-CoA dehydrogenase: hsd17b10 (121305366).
  (2S,3S)-3-Hydroxy-2-methylbutanoyl-CoA <=> 2-Methylbut-2-enoyl-CoA. (2S,3S)-3-Hydroxy-2-methylbutanoyl-CoA <=> 2-Methylbut-2-enoyl-CoA + H2O (R04204, EC 4.2.1.17). Catalysed by enoyl-CoA hydratase: 121321807, 121325197; enoyl-CoA hydratase / 3-hydroxyacyl-CoA dehydrogenase / 3,2-trans-enoyl-CoA isomerase: ehhadh; enoyl-CoA hydratase / long-chain 3-hydroxyacyl-CoA dehydrogenase: 121315588, 121317462.
  2-Methylbut-2-enoyl-CoA <=> (S)-2-Methylbutanoyl-CoA. (S)-2-Methylbutanoyl-CoA + Acceptor <=> 2-Methylbut-2-enoyl-CoA + Reduced acceptor (R03172, EC 1.3.8.1, 1.3.8.5, 1.3.8.7). Catalysed by butyryl-CoA dehydrogenase: acads; acyl-CoA dehydrogenase: acadm, 121330726; short-chain 2-methylacyl-CoA dehydrogenase: 121322435, 121325972.
  2-Aminoethylphosphonate <=> CMP-2-aminoethylphosphonate. CTP + 2-Aminoethylphosphonate <=> Diphosphate + CMP-2-aminoethylphosphonate (R04247, EC 2.7.7.14). Catalysed by ethanolamine-phosphate cytidylyltransferase: pcyt2, 121296273.
  CMP-2-aminoethylphosphonate <=> Diacylglyceryl-2-aminoethylphosphonate. CMP-2-aminoethylphosphonate + 1,2-Diacyl-sn-glycerol <=> CMP + Diacylglyceryl-2-aminoethylphosphonate (R04920, EC 2.7.8.1). Catalysed by ethanolaminephosphotransferase: 121314415, 121315572, 121317474; choline/ethanolamine phosphotransferase: 121299674, 121299717.
  trans-3-Hydroxy-L-proline <=> 1-Pyrroline-2-carboxylate. trans-3-Hydroxy-L-proline <=> 1-Pyrroline-2-carboxylate + H2O (R04374, EC 4.2.1.77). Catalysed by trans-L-3-hydroxyproline dehydratase: 121324778.
  1-(1-Alkenyl)-sn-glycero-3-phosphoethanolamine <=> O-1-Alk-1-enyl-2-acyl-sn-glycero-3-phosphoethanolamine. Acyl-CoA + 1-(1-Alkenyl)-sn-glycero-3-phosphoethanolamine <=> CoA + O-1-Alk-1-enyl-2-acyl-sn-glycero-3-phosphoethanolamine (R04413, EC 2.3.1.121). Catalysed by lysophospholipid acyltransferase: lpcat4.
  O-1-Alk-1-enyl-2-acyl-sn-glycero-3-phosphoethanolamine <=> 1-Alkyl-2-acylglycerophosphoethanolamine. 1-Alkyl-2-acylglycerophosphoethanolamine + 2 Ferrocytochrome b5 + Oxygen + 2 H+ <=> O-1-Alk-1-enyl-2-acyl-sn-glycero-3-phosphoethanolamine + 2 Ferricytochrome b5 + 2 H2O (R04571, EC 1.14.19.77). Catalysed by plasmanylethanolamine desaturase: peds1a (121296409), peds1b (121297917), 121326222.
  O-1-Alk-1-enyl-2-acyl-sn-glycero-3-phosphoethanolamine <=> 1-Alkenyl-2-acylglycerol. O-1-Alk-1-enyl-2-acyl-sn-glycero-3-phosphoethanolamine + CMP <=> 1-Alkenyl-2-acylglycerol + CDP-ethanolamine (R07384, EC 2.7.8.1). Catalysed by ethanolaminephosphotransferase: 121314415, 121315572, 121317474; choline/ethanolamine phosphotransferase: 121299674, 121299717.
  O-1-Alk-1-enyl-2-acyl-sn-glycero-3-phosphoethanolamine <=> 2-Acyl-1-(1-alkenyl)-sn-glycero-3-phosphate. O-1-Alk-1-enyl-2-acyl-sn-glycero-3-phosphoethanolamine + H2O <=> 2-Acyl-1-(1-alkenyl)-sn-glycero-3-phosphate + Ethanolamine (R07385, EC 3.1.4.4). Catalysed by phospholipase D1/2: 121305648, 121322911, pld1a; phospholipase D3/4: pld3, 121329666.
  Phosphatidylinositol-3,4,5-trisphosphate <=> 1-Phosphatidyl-D-myo-inositol 4,5-bisphosphate. Phosphatidylinositol-3,4,5-trisphosphate + H2O <=> 1-Phosphatidyl-D-myo-inositol 4,5-bisphosphate + Orthophosphate (R04513, EC 3.1.3.67). Catalysed by phosphatidylinositol-3,4,5-trisphosphate 3-phosphatase and dual-specificity protein phosphatase PTEN: 121321860, 121325727.
  Phosphatidylinositol-3,4,5-trisphosphate <=> 1-Phosphatidyl-D-myo-inositol 4,5-bisphosphate. ATP + 1-Phosphatidyl-D-myo-inositol 4,5-bisphosphate <=> ADP + Phosphatidylinositol-3,4,5-trisphosphate (R04545, EC 2.7.1.153). Catalysed by phosphatidylinositol-4,5-bisphosphate 3-kinase catalytic subunit alpha/beta/delta: 121305638, 121323116, 121323146, 121326758, 121327018, 121328810, 121329032; phosphatidylinositol-4,5-bisphosphate 3-kinase catalytic subunit gamma: 121298081, pik3cg (121319794).
  D-Galactosyl-N-acetyl-D-galactosaminyl-(N-acetylneuraminyl)-D-galactosyl-D-glucosylceramide <=> N-Acetyl-D-galactosaminyl-(N-acetylneuraminyl)-D-galactosyl-D-glucosylceramide. D-Galactosyl-N-acetyl-D-galactosaminyl-(N-acetylneuraminyl)-D-galactosyl-D-glucosylceramide + H2O <=> N-Acetyl-D-galactosaminyl-(N-acetylneuraminyl)-D-galactosyl-D-glucosylceramide + D-Galactose (R04633, EC 3.2.1.23). Catalysed by beta-galactosidase: glb1.
  N-Acetyl-D-galactosaminyl-(N-acetylneuraminyl)-D-galactosyl-D-glucosylceramide <=> GM3. N-Acetyl-D-galactosaminyl-(N-acetylneuraminyl)-D-galactosyl-D-glucosylceramide + H2O <=> GM3 + N-Acetyl-D-galactosamine (R04586, EC 3.2.1.52). Catalysed by hexosaminidase: 121294883, 121299181, hexb.
  GM3 <=> Lactosylceramide. Lactosylceramide + N-Acetylneuraminate <=> GM3 + H2O (R03491, EC 3.2.1.18). Catalysed by sialidase-1: neu1; sialidase-2/3/4: 121302853, neu4.
  17alpha,21-Dihydroxy-5beta-pregnane-3,11,20-trione <=> Cortisone. 17alpha,21-Dihydroxy-5beta-pregnane-3,11,20-trione + NADP+ <=> Cortisone + NADPH + H+ (R02893, EC 1.3.1.3). Catalysed by 3-oxo-5-beta-steroid 4-dehydrogenase: 121318520, 121319578.
  Dihydrocortisol <=> Cortisol. Dihydrocortisol + NADP+ <=> Cortisol + NADPH + H+ (R02841, EC 1.3.1.3). Catalysed by 3-oxo-5-beta-steroid 4-dehydrogenase: 121318520, 121319578.
  21-Deoxycortisol <=> 11beta-Hydroxyprogesterone. 21-Deoxycortisol + [Oxidized NADPH---hemoprotein reductase] + H2O <=> 11beta-Hydroxyprogesterone + [Reduced NADPH---hemoprotein reductase] + Oxygen (R04852, EC 1.14.14.19). Catalysed by steroid 17alpha-monooxygenase / 17alpha-hydroxyprogesterone deacetylase: cyp17a1, 121326245.
  5-Hydroxyindoleacetaldehyde <=> 5-Hydroxyindoleacetate. 5-Hydroxyindoleacetaldehyde + NAD+ + H2O <=> 5-Hydroxyindoleacetate + H+ + NADH (R04903, EC 1.2.1.3). Catalysed by aldehyde dehydrogenase (NAD+): 121297199, 121300056, 121308599; aldehyde dehydrogenase family 9 member A1: 121326944; aldehyde dehydrogenase family 7 member A1: aldh7a1, 121315548.
  5-Hydroxyindoleacetaldehyde <=> 5-Hydroxyindoleacetate. 5-Hydroxyindoleacetaldehyde + Oxygen + H2O <=> 5-Hydroxyindoleacetate + Hydrogen peroxide (R04904, EC 1.2.3.1). Catalysed by aldehyde oxidase: aox5.
  5-Hydroxykynurenamine <=> 4,6-Dihydroxyquinoline. 5-Hydroxykynurenamine + H2O + Oxygen <=> 4,6-Dihydroxyquinoline + Ammonia + Hydrogen peroxide + H2O (R04908, EC 1.4.3.4). Catalysed by monoamine oxidase: 121295336, maoa, 121327998.
  5-Hydroxykynurenamine <=> 5-Hydroxykynurenine. 5-Hydroxykynurenamine + CO2 <=> 5-Hydroxykynurenine (R04909, EC 4.1.1.28). Catalysed by aromatic-L-amino-acid/L-tryptophan decarboxylase: 121313363, 121314798.
  Se-Methyl-L-selenocysteine <=> Methaneselenol. Se-Methyl-L-selenocysteine + H2O <=> Pyruvate + Ammonia + Methaneselenol (R09366, EC 4.4.1.1, 4.4.1.13). Catalysed by kynurenine---oxoglutarate transaminase / cysteine-S-conjugate beta-lyase / glutamine---phenylpyruvate transaminase: kyat1, 121327307; cystathionine gamma-lyase: 121330872.
  L-Selenocystathionine <=> Selenohomocysteine. L-Selenocystathionine + H2O <=> Selenohomocysteine + Ammonia + Pyruvate (R04941, EC 4.4.1.13). Catalysed by kynurenine---oxoglutarate transaminase / cysteine-S-conjugate beta-lyase / glutamine---phenylpyruvate transaminase: kyat1, 121327307.
  Selenohomocysteine <=> L-Selenomethionine. Selenohomocysteine + 5-Methyltetrahydropteroyltri-L-glutamate <=> L-Selenomethionine + Tetrahydropteroyltri-L-glutamate (R09365, EC 2.1.1.13). Catalysed by 5-methyltetrahydrofolate--homocysteine methyltransferase: mtr.
  L-Selenomethionine <=> Methaneselenol. L-Selenomethionine + H2O <=> Methaneselenol + Ammonia + 2-Oxobutanoate (R04770, EC 4.4.1.1). Catalysed by cystathionine gamma-lyase: 121330872.
  L-Selenomethionine <=> Selenomethionyl-tRNA(Met). ATP + L-Selenomethionine + tRNA(Met) <=> AMP + Diphosphate + Selenomethionyl-tRNA(Met) (R04773, EC 6.1.1.10). Catalysed by methionyl-tRNA synthetase: 121295315, mars1 (121308979), 121318792.
  D-Urobilinogen <=> Bilirubin beta-diglucuronide. Bilirubin beta-diglucuronide + 2 H2O + 3 Reduced acceptor <=> D-Urobilinogen + 2 D-Glucuronate + 3 Acceptor (R04979, EC 3.2.1.31). Catalysed by beta-glucuronidase: gusb.
  GA1 <=> GA2. GA1 + H2O <=> GA2 + D-Galactose (R05112, EC 3.2.1.23). Catalysed by beta-galactosidase: glb1.
  GA2 <=> Lactosylceramide. GA2 + H2O <=> Lactosylceramide + N-Acetyl-D-galactosamine (R03492, EC 3.2.1.52). Catalysed by hexosaminidase: 121294883, 121299181, hexb.
  trans-3-Chloroacrylic acid <=> trans-3-Chloroallyl aldehyde. trans-3-Chloroallyl aldehyde + H2O <=> trans-3-Chloroacrylic acid + 2 H+ (R05237, EC 1.2.1.3). Catalysed by aldehyde dehydrogenase (NAD+): 121297199, 121300056, 121308599.
  trans-3-Chloroallyl aldehyde <=> trans-3-Chloro-2-propene-1-ol. trans-3-Chloro-2-propene-1-ol + NAD+ <=> trans-3-Chloroallyl aldehyde + NADH + H+ (R05233, EC 1.1.1.1). Catalysed by S-(hydroxymethyl)glutathione dehydrogenase / alcohol dehydrogenase: 121295742, 121322344, 121322353, 121322365, 121322373, 121324122, 121324182, 121324231.
  cis-3-Chloroacrylic acid <=> cis-3-Chloroallyl aldehyde. cis-3-Chloroallyl aldehyde + H2O <=> cis-3-Chloroacrylic acid + 2 H+ (R05238, EC 1.2.1.3). Catalysed by aldehyde dehydrogenase (NAD+): 121297199, 121300056, 121308599.
  cis-3-Chloroallyl aldehyde <=> cis-3-Chloro-2-propene-1-ol. cis-3-Chloro-2-propene-1-ol + NAD+ <=> cis-3-Chloroallyl aldehyde + NADH + H+ (R05234, EC 1.1.1.1). Catalysed by S-(hydroxymethyl)glutathione dehydrogenase / alcohol dehydrogenase: 121295742, 121322344, 121322353, 121322365, 121322373, 121324122, 121324182, 121324231.
  Chloroacetic acid <=> Chloroacetaldehyde. Chloroacetaldehyde + NAD+ + H2O <=> Chloroacetic acid + NADH + H+ (R05286, EC 1.2.1.3). Catalysed by aldehyde dehydrogenase (NAD+): 121297199, 121300056, 121308599.
  cis-2-Chloro-4-carboxymethylenebut-2-en-1,4-olide <=> 2-Chloromaleylacetate. cis-2-Chloro-4-carboxymethylenebut-2-en-1,4-olide + H2O <=> 2-Chloromaleylacetate (R05511, EC 3.1.1.45). Catalysed by carboxymethylenebutenolidase: cmbl.
  Reduced riboflavin <=> Riboflavin. Reduced riboflavin + NADP+ <=> Riboflavin + NADPH + H+ (R05707, EC 1.5.1.30). Catalysed by biliverdin reductase / flavin reductase: 121303818, blvrb.
  1-Phosphatidyl-1D-myo-inositol 3,5-bisphosphate <=> 1-Phosphatidyl-1D-myo-inositol 3-phosphate. ATP + 1-Phosphatidyl-1D-myo-inositol 3-phosphate <=> ADP + 1-Phosphatidyl-1D-myo-inositol 3,5-bisphosphate (R05802, EC 2.7.1.150). Catalysed by 1-phosphatidylinositol-3-phosphate 5-kinase: 121322477, 121322789.
  Sialyl-Tn antigen <=> Tn antigen. CMP-N-acetylneuraminate + Tn antigen <=> CMP + Sialyl-Tn antigen (R05911, EC 2.4.3.3). Catalysed by alpha-N-acetylgalactosaminide alpha-2,6-sialyltransferase (sialyltransferase 7A): 121295260, 121295433, 121295434, 121295435.
  GT1aalpha <=> GD1a. CMP-N-acetylneuraminate + GD1a <=> CMP + GT1aalpha (R05945). Catalysed by N-acetylgalactosaminide alpha-2,6-sialyltransferase (sialyltransferase 7F): st6galnac6 (121309737).
  GQ1balpha <=> GT1b. CMP-N-acetylneuraminate + GT1b <=> CMP + GQ1balpha (R05951). Catalysed by N-acetylgalactosaminide alpha-2,6-sialyltransferase (sialyltransferase 7F): st6galnac6.
  GD1a <=> GM1b. CMP-N-acetylneuraminate + GM1b <=> CMP + GD1a (R05959, EC 2.4.3.7). Catalysed by N-acetylgalactosaminide alpha-2,6-sialyltransferase (sialyltransferase 7C): 121326373, 121330564; N-acetylgalactosaminide alpha-2,6-sialyltransferase (sialyltransferase 7D): st6galnac4; N-acetylgalactosaminide alpha-2,6-sialyltransferase (sialyltransferase 7F): st6galnac6.
  Forssman antigen <=> Globoside. UDP-N-acetyl-D-galactosamine + Globoside <=> UDP + Forssman antigen (R05965, EC 2.4.1.88). Catalysed by globoside alpha-N-acetylgalactosaminyltransferase: 121306702, 121306711, 121313236, 121328687.
  Forssman antigen <=> Globoside. H2O + Forssman antigen <=> N-Acetyl-D-galactosamine + Globoside (R05966, EC 3.2.1.49). Catalysed by alpha-N-acetylgalactosaminidase: 121300536, naga (121306145), 121330809.
  Sialyl-3-paragloboside <=> IV3NeuAc,III3Fuc-nLc4Cer. GDP-L-fucose + Sialyl-3-paragloboside <=> GDP + IV3NeuAc,III3Fuc-nLc4Cer (R06075, EC 2.4.1.-). Catalysed by galactoside alpha-1,3-fucosyltransferase 4: 121302899; galactoside alpha-1,3-fucosyltransferase 7: fut7 (121306665), 121310825.
  L-Allothreonine <=> Glycine. L-Allothreonine <=> Glycine + Acetaldehyde (R06171, EC 4.1.2.48). Catalysed by threonine aldolase: tha1.
  20-HETE <=> Arachidonate. Arachidonate + [Reduced NADPH---hemoprotein reductase] + Oxygen <=> 20-HETE + [Oxidized NADPH---hemoprotein reductase] + H2O (R07041, EC 1.14.14.80). Catalysed by long-chain fatty acid omega-monooxygenase: cyp2u1 (121321790).
  11H-14,15-EETA <=> 15(S)-HPETE. 15(S)-HPETE <=> 11H-14,15-EETA (R07043, EC 1.14.14.1). Catalysed by cytochrome P450 family 2 subfamily J: 121327058, 121330919.
  15(S)-HPETE <=> Arachidonate. Arachidonate + Oxygen <=> 15(S)-HPETE (R01593, EC 1.13.11.33). Catalysed by arachidonate 15-lipoxygenase (second type) / 8-lipoxygenase (S-type): 121297561, 121303694, 121319185.
  15(S)-HPETE <=> (15S)-15-Hydroxy-5,8,11-cis-13-trans-eicosatetraenoate. 2 Glutathione + 15(S)-HPETE <=> Glutathione disulfide + (15S)-15-Hydroxy-5,8,11-cis-13-trans-eicosatetraenoate + H2O (R07035, EC 1.11.1.12). Catalysed by phospholipid-hydroperoxide glutathione peroxidase: 121301423.
  15(S)-HPETE <=> 15H-11,12-EETA (R07042, EC 1.14.14.1). Catalysed by cytochrome P450 family 2 subfamily J: 121327058, 121330919.
